One subsystem of SRR9222458.asm1 (Gibbons-Lab/2021_microbiome_course_data), a genome-scale metabolic model of an organism or community that the file does not name: 13 reactions and 12 genes.
The model file names no subsystems; reactions are grouped by the subsystem or pathway that their identifiers have in BiGG, VMH, KEGG or MetaCyc, so a group may be only a fragment of its pathway.

1. ATP phosphoribosyltransferase, EC 2.4.2.17
   ATP + 5-Phospho-alpha-D-ribose 1-diphosphate → Diphosphate + 1-(5-Phosphoribosyl)-ATP  (cytosol)
   Genes: k141_84_23

2. Phosphoribosyl-ATP pyrophosphatase, EC 3.6.1.31
   H2O + 1-(5-Phosphoribosyl)-ATP → H+ + Diphosphate + 1-(5-Phosphoribosyl)-AMP  (cytosol)
   Genes: k141_70_22 or k141_84_16 or k141_84_22

3. Phosphoribosyl-AMP cyclohydrolase, EC 3.5.4.19
   H2O + 1-(5-Phosphoribosyl)-AMP → 1-(5-Phosphoribosyl)-5-[(5-phosphoribosylamino)methylideneamino]imidazole-4-carboxamide  (cytosol)
   Genes: k141_84_16 or k141_84_22

4. 1-(5-phosphoribosyl)-5-[(5-phosphoribosylamino)methylideneamino)imidazole-4-carboxamide isomerase, EC 5.3.1.16
   1-(5-Phosphoribosyl)-5-[(5-phosphoribosylamino)methylideneamino]imidazole-4-carboxamide ⇌ 5-[(5-phospho-1-deoxyribulos-1-ylamino)methylideneamino]-1-(5-phosphoribosyl)imidazole-4-carboxamide  (cytosol)
   Genes: k141_84_18

5. Imidazole-glycerol-3-phosphate synthase, EC 2.4.2.-, 4.1.3.-
   L-Glutamine + 5-[(5-phospho-1-deoxyribulos-1-ylamino)methylideneamino]-1-(5-phosphoribosyl)imidazole-4-carboxamide → 5-Amino-1-(5-Phospho-D-ribosyl)imidazole-4-carboxamide + D-erythro-1-(Imidazol-4-yl)glycerol 3-phosphate + L-Glutamate + H+  (cytosol)
   Genes: k141_84_17 or k141_84_19 or (k141_84_17 and k141_84_19)

6. Imidazoleglycerol-phosphate dehydratase, EC 4.2.1.19
   D-erythro-1-(Imidazol-4-yl)glycerol 3-phosphate → H2O + 3-(Imidazol-4-yl)-2-oxopropyl phosphate  (cytosol)
   Genes: k141_84_20

7. Histidinol-phosphate transaminase, EC 2.6.1.9
   L-Glutamate + 3-(Imidazol-4-yl)-2-oxopropyl phosphate → 2-Oxoglutarate + L-Histidinol phosphate  (cytosol)
   Genes: k141_163_106 or k141_25_44 or k141_84_19 or k141_84_21 or (k141_163_106 and k141_84_19)

8. Histidinol-phosphatase, EC 3.1.3.15
   H2O + L-Histidinol phosphate → L-Histidinol + Phosphate  (cytosol)
   Genes: k141_84_20

9. Histidinol dehydrogenase, cytosol, EC 1.1.1.23
   H2O + L-Histidinol + 2 NAD+ → 3 H+ + L-Histidine + 2 NADH  (cytosol)
   Genes: k141_84_22

10. Histidinol dehydrogenase, EC 1.1.1.23
   H2O + L-Histidinol + 2 NAD+ → 3 H+ + L-Histidine + 2 NADH  (cytosol)
   Genes: k141_84_22

11. Histidinol dehydrogenase step (Histidinal forming)
   L-Histidinol + NAD+ ⇌ H+ + L-histidinal + NADH  (cytosol)
   Genes: k141_84_22

12. Histidinol dehydrogenase (histidine forming)
   H2O + L-histidinal + NAD+ → 2 H+ + L-Histidine + NADH  (cytosol)
   Genes: k141_84_22

13. Formimidoylglutamase, EC 3.5.3.8
   N-Formimidoyl-L-glutamate + H2O → Formamide + L-Glutamate  (cytosol)
   Genes: k141_113_19

Genes: k141_84_23, k141_113_19, k141_84_22, k141_84_20, k141_163_106, k141_25_44, k141_84_19, k141_84_21, k141_84_17, k141_84_16, k141_70_22, k141_84_18

Subsystem: Histidine metabolism